Path2Models BMID000000140334: Reactions with no subsystem (part 5 of 5)
Organism: Gluconacetobacter xylinus (strain NBRC 3288 / BCRC 11682 / LMG 1693)
692 reactions and 695 genes.

- an N-acetyl-β-D-hexosaminide + H2O ⇌ an N-acetyl-β-D-hexosamine + A in the intracellular. MNXR61712_i (EC 3.2.1.52), encoded by MetaCyc_GHBT_2873_MONOMER.
- (5-hydroxyindol-3-yl)acetaldehyde + L-cysteine zwitterion ⇌ 5-hydroxyindole thiazolidine carboxylate + H2O in the intracellular. MNXR21031_i, no gene assigned.
- H(+) + guanosine 3',5'-bis(diphosphate) + AMP ⇌ ATP + GDP(2-) in the intracellular. MNXR55552_i (EC 2.7.6.5), encoded by MetaCyc_GHBT_2639_MONOMER.
- H2O + dGDP + an oxidized NrdH glutaredoxin-like protein ⇌ GDP(2-) + a reduced NrdH glutaredoxin-like protein in the intracellular. MNXR63988_i (EC 1.17.4.-), no gene assigned.
- CDP + an oxidized NrdH glutaredoxin-like protein ⇌ H2O + dCDP + a reduced NrdH glutaredoxin-like protein in the intracellular. MNXR62119_i (EC 1.17.4.-), no gene assigned.
- UDP + a reduced NrdH glutaredoxin-like protein ⇌ H2O + dUDP + an oxidized NrdH glutaredoxin-like protein in the intracellular. MNXR63986_i (EC 1.17.4.-), no gene assigned.
- H2O + dADP + an oxidized NrdH glutaredoxin-like protein ⇌ ADP + a reduced NrdH glutaredoxin-like protein in the intracellular. MNXR63987_i (EC 1.17.4.-), no gene assigned.
- GDP(2-) + a 1,4-β-D-glucan ⇌ cellulose + GDP-D-glucose in the intracellular. MNXR61898_i (EC 2.4.1.29), encoded by MetaCyc_GHBT_799_MONOMER or MetaCyc_GHBT_873_MONOMER or MetaCyc_GHBT_2573_MONOMER or MetaCyc_GHBT_2574_MONOMER or MetaCyc_GHBT_2575_MONOMER or MetaCyc_GHBT_2823_MONOMER.
- cellodextrin ⇌ cellulose + H2O in the intracellular. MNXR49662_i (EC 3.2.1.4), encoded by MetaCyc_GHBT_2571_MONOMER or MetaCyc_GHBT_2572_MONOMER or MetaCyc_GHBT_2846_MONOMER.
- cellulose + UDP ⇌ cellulose + UDP-D-glucose(2-) in the intracellular. MNXR61899_i (EC 2.4.1.12), encoded by MetaCyc_GHBT_799_MONOMER or MetaCyc_GHBT_873_MONOMER or MetaCyc_GHBT_2573_MONOMER or MetaCyc_GHBT_2574_MONOMER or MetaCyc_GHBT_2575_MONOMER or MetaCyc_GHBT_2823_MONOMER.
- a glucosylated glycogenin + UDP ⇌ a glucosylated glycogenin + UDP-D-glucose(2-) in the intracellular. MNXR63367_i (EC 2.4.1.11), encoded by MetaCyc_GHBT_152_MONOMER.
- H(+) + UDP + D-glucosyl-N-acylsphingosine ⇌ UDP-D-glucose(2-) + a plant ceramide (I) in the intracellular. MNXR63387_i (EC 2.4.1.80), encoded by MetaCyc_GHBT_1425_MONOMER.
- H(+) + UDP + D-glucosyl-N-acylsphingosine ⇌ N-acylsphingosine + UDP-D-glucose(2-) in the intracellular. MNXR61900_i (EC 2.4.1.80), encoded by MetaCyc_GHBT_1425_MONOMER.
- alpha-maltotriose + glucan ⇌ D-glucopyranose + glucan in the intracellular. MNXR62592_i (EC 2.4.1.25), encoded by MetaCyc_GHBT_156_MONOMER.
- H2O + alpha-D-glucose 1-phosphate(2-) ⇌ D-glucopyranose + phosphate in the intracellular. D-Glucose-1-phosphate phosphohydrolase (EC 3.1.3.10), no gene assigned.
- alpha-maltotriose + alpha-D-glucose 1-phosphate(2-) ⇌ alpha-maltotetraose + phosphate in the intracellular. MNXR39737_i (EC 2.4.1.1), no gene assigned.
- H2O + limit dextrin ⇌ alpha-maltotetraose + a debranched limit dextrin in the intracellular. MNXR63884_i (EC 3.2.1.33), encoded by MetaCyc_GHBT_154_MONOMER.
- alpha-D-glucose 1-phosphate(2-) ⇌ a debranched limit dextrin + phosphate in the intracellular. MNXR37839_i (EC 2.4.1.1), no gene assigned.
- beta-D-glucose + a debranched limit dextrin ⇌ a limit dextrin with short branches + H2O in the intracellular. MNXR19762_i (EC 3.2.1.33), no gene assigned.
- limit dextrin ⇌ a limit dextrin with short branches in the intracellular. MNXR63669_i (EC 2.4.1.25), encoded by MetaCyc_GHBT_156_MONOMER.
- isocitrate(3-) ⇌ citrate in the intracellular. citrate hydroxymutase (EC 4.2.1.3), encoded by GLX_19340.
- (2S)-2-isopropylmalate(2-) ⇌ (2R,3S)-3-isopropylmalate(2-) in the intracellular. 3-isopropylmalate dehydratase (EC 4.2.1.33), encoded by GLX_09190 or GLX_09180 or MetaCyc_GHBT_940_MONOMER or MetaCyc_GHBT_941_MONOMER.
- H2O + a dextran ⇌ a dextran fragment in the intracellular. MNXR61679_i (EC 3.2.1.11), encoded by MetaCyc_GHBT_1901_MONOMER.
- a protein with correct disulfide bonds ⇌ a protein with incorrect disulfide bonds in the intracellular. MNXR20038_i (EC 5.3.4.1), encoded by MetaCyc_GHBT_342_MONOMER.
- an epoxyqueuosine34 in tRNA ⇌ queuosine at position 34 of a tRNA in the intracellular. MNXR49556_i, encoded by MetaCyc_GHBT_2105_MONOMER.
- H(+) + ADP + sphingosine-1-phosphate ⇌ sphingosine(1+) + ATP in the intracellular. MNXR34830_i, encoded by MetaCyc_GHBT_269_MONOMER.
- H2O + 3-hydroxy-isobutyryl-CoA ⇌ H(+) + CoA + 3-hydroxy-2-isobutyrate in the intracellular. MNXR63182_i (EC 3.1.2.4), encoded by MetaCyc_GHBT_1877_MONOMER.
- ATP + double-stranded DNA ⇌ a negatively supercoiled DNA + ADP + phosphate in the intracellular. MNXR61838_i (EC 5.99.1.3), encoded by MetaCyc_GHBT_4_MONOMER or MetaCyc_GHBT_2509_MONOMER.
- a negatively supercoiled DNA ⇌ a relaxed DNA in the intracellular. MNXR20040_i (EC 5.99.1.2), encoded by MetaCyc_GHBT_621_MONOMER or MetaCyc_GHBT_1279_MONOMER or MetaCyc_GHBT_1288_MONOMER.
- H(+) + GMP(3-) + adenosylcobalamin 5'-phosphate ⇌ adenosylcobinamide-GDP + alpha-ribazole 5'-phosphate(2-) in the intracellular. MNXR11325_i (EC 2.7.8.26), encoded by MetaCyc_GHBT_1162_MONOMER.
- H2O + phenoxy radical VI ⇌ 2 H(+) + phenoxy radical VII + hydrogen peroxide in the intracellular. MNXR21218_i (EC 1.11.2.-), encoded by MetaCyc_GHBT_255_MONOMER.
- H(+) + D-glycero-beta-D-manno-heptose 1,7-bisphosphate + ADP ⇌ D-glycero-D-manno-heptose 7-phosphate + ATP in the intracellular. MNXR58824_i (EC 2.7.1.167), encoded by MetaCyc_GHBT_1638_MONOMER or MetaCyc_GHBT_1874_MONOMER.
- sedoheptulose 7-phosphate(2-) ⇌ D-glycero-D-manno-heptose 7-phosphate in the intracellular. D-glycero-beta-D-manno-heptose-7-phosphate aldose-ketose-isomerase (EC 5.3.1.28), no gene assigned.
- peptidylproline (ω = 180) ⇌ peptidylproline (ω = 0) in the intracellular. MNXR49336_i (EC 5.2.1.8), encoded by MetaCyc_GHBT_674_MONOMER or MetaCyc_GHBT_774_MONOMER or MetaCyc_GHBT_1012_MONOMER or MetaCyc_GHBT_1379_MONOMER or MetaCyc_GHBT_2507_MONOMER.
- H2O + phenoxy radical VI ⇌ phenoxy radical VIII + hydrogen peroxide in the intracellular. MNXR21219_i (EC 1.11.2.-), encoded by MetaCyc_GHBT_255_MONOMER.
- H(+) + N-carbamoylglycine ⇌ hydantoin + H2O in the intracellular. MNXR10991_i (EC 3.5.2.2), encoded by MetaCyc_GHBT_386_MONOMER or MetaCyc_GHBT_2756_MONOMER.
- H2O + 5-chloro-4-hydroxy-2-oxopentanoate ⇌ 5-chloro-5-deoxy-D-ribonate in the intracellular. MNXR21669_i (EC 4.2.1.-), encoded by MetaCyc_GHBT_2170_MONOMER or MetaCyc_GHBT_2505_MONOMER.
- H(+) + a purine diphosphate + adenosylcobinamide phosphate(1-) ⇌ a purine triphosphate + adenosylcobinamide in the intracellular. MNXR61609_i (EC 2.7.1.156), encoded by MetaCyc_GHBT_1160_MONOMER.
- ATP + cob(I)yrinate a,c-diamide ⇌ adenosylcob(III)yrinate a,c-diamide + triphosphate(4-) in the intracellular. MNXR62102_i (EC 2.5.1.17), encoded by MetaCyc_GHBT_1159_MONOMER.
- H(+) + alpha-D-galactose 1-phosphate(2-) + ADP ⇌ ATP + alpha-D-galactose in the intracellular. MNXR20373_i (EC 2.7.1.6), no gene assigned.
- beta-D-galactose ⇌ alpha-D-galactose in the intracellular. MNXR8754_i (EC 5.1.3.3, 5.1.3.-), encoded by MetaCyc_GHBT_1534_MONOMER or MetaCyc_GHBT_2684_MONOMER.
- ATP + protein polypeptide chain ⇌ a phosphoprotein + ADP in the intracellular. ATP:protein phosphotransferase (EC 2.7.1.13, 2.7.11.1, 2.7.11.10, 2.7.11.11, 2.7.11.12, 2.7.11.13, 2.7.11.17, 2.7.11.21, 2.7.11.22, 2.7.11.24, 2.7.11.25, 2.7.11.30, 2.7.11.8, 2.7.11.9, 2.7.12.1, 2.7.12.2), encoded by MetaCyc_GHBT_1836_MONOMER.
- beta-D-glucose 1-phosphate(2-) ⇌ alpha-D-glucose 1-phosphate(2-) in the intracellular. MNXR37313_i, no gene assigned.
- limit dextrin + alpha-D-glucose 1-phosphate(2-) ⇌ glycogen + phosphate in the intracellular. MNXR61973_i (EC 2.4.1.1), no gene assigned.
- glycolaldehyde + 2-amino-6-(hydroxymethyl)-7,8-dihydropteridin-4-ol ⇌ 7,8-dihydromonapterin in the intracellular. MNXR62226_i (EC 4.1.2.25), encoded by MetaCyc_GHBT_1134_MONOMER.
- beta-lactam + H2O ⇌ a substituted β-amino acid in the intracellular. beta-Lactamhydrolase (EC 3.5.2.6), encoded by MetaCyc_GHBT_1128_MONOMER.
- ADP + single-stranded DNA + phosphate ⇌ a supercoiled duplex DNA + ATP in the intracellular. MNXR63871_i, encoded by MetaCyc_GHBT_2890_MONOMER or MetaCyc_GHBT_2333_MONOMER.
- a 3' half-tRNA molecule with a hydroxyl on its 5' end ⇌ a ligated tRNA in the intracellular. MNXR24190_i (EC 6.5.1.-), encoded by MetaCyc_GHBT_2730_MONOMER.
- H2O + Asn-tRNA(Asn) ⇌ 2 H(+) + L-asparagine zwitterion + tRNA(Asn) in the intracellular. MNXR62606_i (EC 3.1.1.29), encoded by MetaCyc_GHBT_2272_MONOMER.
- H2O + N-substituted aminoacyl-tRNA ⇌ an N-substituted amino acid + polynucleotide in the intracellular. MNXR61873_i (EC 3.1.1.29), encoded by MetaCyc_GHBT_2272_MONOMER.
- polynucleotide ⇌ tRNA containing 5,6-dihydrouridine in the intracellular. MNXR63853_i, encoded by MetaCyc_GHBT_2553_MONOMER.
- single-stranded DNA ⇌ a short RNA Segment in the intracellular. MNXR63873_i (EC 2.7.7.-), encoded by MetaCyc_GHBT_1020_MONOMER.
- H2O + adenosine 3',5'-bisphosphate ⇌ AMP + phosphate in the intracellular. Adenosine 3',5'-bisphosphate 3'-phosphohydrolase (EC 3.1.3.7), encoded by MetaCyc_GHBT_1005_MONOMER.
- trehalose-cis-keto-mono-mycolate + phosphate ⇌ 6-O-cis-keto-mycolyl-trehalose-6-phosphate + H2O in the intracellular. MNXR24435_i (EC 3.1.3.12), encoded by MetaCyc_GHBT_2244_MONOMER.
- alpha,alpha'-trehalose 6-mycolate + phosphate ⇌ 6-O-mycolyl-trehalose-6-phosphate + H2O in the intracellular. MNXR24432_i (EC 3.1.3.12), encoded by MetaCyc_GHBT_2244_MONOMER.
- trehalose-trans-keto-mono-mycolate + phosphate ⇌ 6-O-trans-keto-mycolyl-trehalose-6-phosphate + H2O in the intracellular. MNXR24436_i (EC 3.1.3.12), encoded by MetaCyc_GHBT_2244_MONOMER.
- trehalose-cis-methoxy-mono-mycolate + phosphate ⇌ 6-O-cis-methoxy-mycolyl-trehalose-6-phosphate + H2O in the intracellular. MNXR24433_i (EC 3.1.3.12), encoded by MetaCyc_GHBT_2244_MONOMER.
- trehalose-trans-methoxy-mono-mycolate + phosphate ⇌ 6-O-trans-methoxy-mycolyl-trehalose-6-phosphate + H2O in the intracellular. MNXR24434_i (EC 3.1.3.12), encoded by MetaCyc_GHBT_2244_MONOMER.
- H(+) + serine zwitterion + phosphate ⇌ H(+) + O-phosphonatooxyserine(2-) + H2O in the intracellular. MNXR56429_i (EC 3.1.3.3), encoded by MetaCyc_GHBT_1732_MONOMER.
- a peptidoglycan polymer ⇌ a peptidoglycan polymer with GlcNAc end + a peptidoglycan polymer with 1,6-anhydromuropeptide end in the intracellular. MNXR24217_i (EC 3.2.1.-), encoded by MetaCyc_GHBT_720_MONOMER or MetaCyc_GHBT_759_MONOMER or MetaCyc_GHBT_1420_MONOMER or MetaCyc_GHBT_2225_MONOMER.
- S-methyl-5-thio-D-ribulose 1-phosphate(2-) ⇌ 1-methylthio-xylulose 5-phosphate: C6H11O7PS in the intracellular. RXN-14006, no gene assigned.
- (S)-4,5-dihydroxypentane-2,3-dione ⇌ (2S,4S)-2-methyl-2,4-dihydroxydihydrofuran-3-one in the intracellular. MNXR20792_i, no gene assigned.
- H2O + (2S,4S)-2-methyl-2,4-dihydroxydihydrofuran-3-one ⇌ (2S,4S)-2-methyl-2,3,3,4-tetrahydroxytetrahydrofuran in the intracellular. MNXR20794_i, no gene assigned.
- (6R)-5,10-methenyltetrahydrofolate + ADP + phosphate ⇌ (6S)-5-formyltetrahydrofolate(2-) + ATP in the intracellular. MNXR2316_i (EC 6.3.3.2), encoded by MetaCyc_GHBT_2151_MONOMER.
- 2-Hydroxy-2,4-pentadienoate ⇌ (3Z)-2-oxopent-3-enoate in the intracellular. MNXR63002_i, no gene assigned.
- H(+) + 3-isopropenyl-6-oxoheptanoate ⇌ 7-hydroxy-4-isopropenyl-7-methyloxepan-2-one in the intracellular. MNXR24096_i (EC 1.14.13.105), no gene assigned.
- L-lysinium(1+) ⇌ (R)-β-lysine in the intracellular. MNXR24218_i (EC 5.4.3.-), encoded by MetaCyc_GHBT_2145_MONOMER.
- (S)-4,5-dihydroxypentane-2,3-dione ⇌ (2R,4S)-2-methyl-2,4-dihydroxydihydrofuran-3-one in the intracellular. MNXR62124_i, no gene assigned.
- H2O + (2R,4S)-2-methyl-2,4-dihydroxydihydrofuran-3-one ⇌ (2R,4S)-2-methyltetrahydrofuran-2,3,3,4-tetrol in the intracellular. MNXR62125_i, no gene assigned.
- 2-acylglycerol ⇌ a monoacylglycerol in the intracellular. MNXR63184_i, no gene assigned.
- H2O + 1D-myo-inositol 6-phosphate(2-) ⇌ myo-inositol + phosphate in the intracellular. MNXR58022_i (EC 3.1.3.25), encoded by MetaCyc_GHBT_45_MONOMER or MetaCyc_GHBT_2143_MONOMER.
- myo-inositol + phosphate ⇌ 1D-myo-inositol (5)-monophosphate + H2O in the intracellular. MNXR62244_i (EC 3.1.3.25), encoded by MetaCyc_GHBT_45_MONOMER or MetaCyc_GHBT_2143_MONOMER.
- H2O + myo-inositol monophosphate ⇌ myo-inositol + phosphate in the intracellular. MNXR37344_i (EC 3.1.3.25), encoded by MetaCyc_GHBT_45_MONOMER or MetaCyc_GHBT_2143_MONOMER.
- H2O + 1D-myo-inositol (2) monophosphate ⇌ myo-inositol + phosphate in the intracellular. MNXR63326_i, no gene assigned.
- H(+) + a [protein]-N6-(3-O-phospho-D-fructosyl)-L-lysine + ADP ⇌ a [protein]-N6-D-fructosyl-L-lysine + ATP in the intracellular. MNXR21853_i (EC 2.7.1.171), encoded by MetaCyc_GHBT_2133_MONOMER.
- H2O + a protein-L-tyrosine phosphate ⇌ a [protein]-L-tyrosine + phosphate in the intracellular. MNXR20666_i (EC 3.1.3.48), encoded by MetaCyc_GHBT_2132_MONOMER.
- H(+) + ADP + a protein-L-tyrosine phosphate ⇌ ATP + a [protein]-L-tyrosine in the intracellular. MNXR19561_i (EC 2.7.10.1, 2.7.10.2), encoded by MetaCyc_GHBT_2857_MONOMER.
- cyclobutadipyrimidine ⇌ DNA-Adjacent-Pyrimidines in the intracellular. MNXR61929_i (EC 4.1.99.3), encoded by MetaCyc_GHBT_1667_MONOMER.
- cyclic- 3,4-O-oxalyl-L-threonate ⇌ cyclic-2,3-O-oxalyl-L-threonate in the intracellular. MNXR22400_i, no gene assigned.
- 2,3-diketogulonate ⇌ 2-carboxy-L-xylonolactone in the intracellular. MNXR22398_i, no gene assigned.
- H2O + 2-carboxy-L-xylonolactone ⇌ H(+) + 2-carboxy-L-threo-pentonate in the intracellular. MNXR22399_i, no gene assigned.
- CoA + 3,24-dioxocholest-4-en-26-oyl-CoA ⇌ 3-oxochol-4-en-24-oyl-CoA + propanoyl-CoA in the intracellular. MNXR62672_i (EC 2.3.1.176), no gene assigned.
- cholest-4-en-3-one ⇌ cholest-5-en-3-one in the intracellular. MNXR22310_i (EC 5.3.3.1), encoded by MetaCyc_GHBT_1784_MONOMER.
- D-arabinose 5-phosphate ⇌ D-ribulose 5-phosphate(2-) in the intracellular. D-arabinose-5-phosphate aldose-ketose-isomerase (EC 5.3.1.13), encoded by MetaCyc_GHBT_2675_MONOMER.
- a tRNA pseudouridine38-40 ⇌ a tRNA uridine38-40 in the intracellular. MNXR48354_i (EC 5.4.99.12), encoded by MetaCyc_GHBT_1996_MONOMER or MetaCyc_GHBT_2666_MONOMER.
- an AP(apurinic or apyrimidinic) site created by glycosylic bond cleavage ⇌ a damaged DNA (purine or pyrimidine) in the intracellular. MNXR24139_i (EC 3.2.2.23), encoded by MetaCyc_GHBT_2885_MONOMER.
- H2O + c-di-GMP(2-) ⇌ H(+) + pGpG(3-) in the intracellular. cyclic bis(3->5')diguanylate 3-guanylylhydrolase (EC 3.1.4.52), encoded by MetaCyc_GHBT_508_MONOMER or MetaCyc_GHBT_1330_MONOMER or MetaCyc_GHBT_1331_MONOMER or MetaCyc_GHBT_1480_MONOMER or MetaCyc_GHBT_2037_MONOMER.
- 2 H2O + 2 a phenoxyl radical of a phenolic donor ⇌ a phenolic donor + hydrogen peroxide in the intracellular. MNXR20621_i (EC 1.11.1.7), encoded by MetaCyc_GHBT_255_MONOMER or MetaCyc_GHBT_1110_MONOMER or MetaCyc_GHBT_1483_MONOMER.
- H2O + phosphatidylglycerophosphate (1-octadecenoyl(9Z), 2-palmitoyl) ⇌ phosphate + 1-18:1-2-16:0-phosphatidylglycerol in the intracellular. MNXR62919_i (EC 3.1.3.27), encoded by MetaCyc_GHBT_760_MONOMER.
- H2O + an N-acetyl-D-galactosalaminyl-[glycoprotein] ⇌ Polysaccharide + N-acetyl-beta-D-galactosamine in the intracellular. MNXR62415_i (EC 3.2.1.52), encoded by MetaCyc_GHBT_2873_MONOMER.
- H2O + beta-D-GlcpNAc-(1->4)-beta-D-GlcpNAc-(1->4)-beta-D-GlcpNAc ⇌ N-acetyl-D-glucosamine + N,N'-diacetylchitobiose in the intracellular. MNXR62645_i (EC 3.2.1.52), encoded by MetaCyc_GHBT_2873_MONOMER.
- CMP + H2O ⇌ cytidine + phosphate in the intracellular. RXN-14026, no gene assigned.
- 3-oxo-24-ethyl-cholest-5-ene ⇌ 3-oxo-24-ethyl-cholest-4-ene in the intracellular. MNXR22368_i (EC 5.3.3.1), no gene assigned.
- DNA combined with exogenous DNA to form a recombinational junction ⇌ resolution of recombinational junction formation of two intact strands in the intracellular. MNXR19655_i (EC 3.1.22.4), encoded by MetaCyc_GHBT_533_MONOMER or MetaCyc_GHBT_1375_MONOMER or MetaCyc_GHBT_1376_MONOMER.
- H2O + (R)-4-hydroxymandelonitrile beta-D-glucoside ⇌ beta-D-glucose + hydrogen cyanide + 4-hydroxybenzaldehyde in the intracellular. MNXR63102_i (EC 3.2.1.21), encoded by MetaCyc_GHBT_2449_MONOMER or MetaCyc_GHBT_2572_MONOMER or MetaCyc_GHBT_2578_MONOMER.
- beta-D-glucose + a 1,4-β-D-glucan ⇌ a 1,4-β-D-glucan in the intracellular. MNXR19791_i (EC 3.2.1.74), encoded by MetaCyc_GHBT_2449_MONOMER or MetaCyc_GHBT_2572_MONOMER or MetaCyc_GHBT_2578_MONOMER.
- H2O + cis-beta-D-glucosyl-2-hydroxycinnamate ⇌ beta-D-glucose + cis-2-coumarate in the intracellular. MNXR23025_i (EC 3.2.1.21), encoded by MetaCyc_GHBT_2449_MONOMER or MetaCyc_GHBT_2572_MONOMER or MetaCyc_GHBT_2578_MONOMER.
- H2O + linustatin ⇌ beta-D-glucose + linamarin in the intracellular. MNXR63103_i (EC 3.2.1.21), encoded by MetaCyc_GHBT_2449_MONOMER or MetaCyc_GHBT_2572_MONOMER or MetaCyc_GHBT_2578_MONOMER.
- 2 beta-D-glucose ⇌ beta-cellobiose + H2O in the intracellular. cellobiose glucohydrolase (EC 3.2.1.108, 3.2.1.21, 3.2.1.74), encoded by MetaCyc_GHBT_2449_MONOMER or MetaCyc_GHBT_2572_MONOMER or MetaCyc_GHBT_2578_MONOMER.
- H2O + neolinustatin ⇌ beta-D-glucose + lotaustralin in the intracellular. MNXR63104_i (EC 3.2.1.21), encoded by MetaCyc_GHBT_2449_MONOMER or MetaCyc_GHBT_2572_MONOMER or MetaCyc_GHBT_2578_MONOMER.
- beta-D-glucose + a non glucosylated glucose acceptor ⇌ beta-D-glucoside + H2O in the intracellular. MNXR49061_i (EC 3.2.1.21), encoded by MetaCyc_GHBT_2449_MONOMER or MetaCyc_GHBT_2572_MONOMER or MetaCyc_GHBT_2578_MONOMER.
- H(+) + ADP + beta-D-fructofuranose 6-phosphate(2-) ⇌ keto-D-fructose + ATP in the intracellular. MNXR37417_i (EC 2.7.1.4), encoded by MetaCyc_GHBT_666_MONOMER.
- fructan + H2O ⇌ fructan + keto-D-fructose in the intracellular. MNXR36884_i (EC 3.2.1.154), encoded by MetaCyc_GHBT_359_MONOMER.
- fructan + H2O ⇌ a fructooligosaccharide in the intracellular. MNXR61719_i (EC 3.2.1.65), encoded by MetaCyc_GHBT_359_MONOMER.
- a DNA segment ⇌ a DNA segment in reverse orientation in the intracellular. MNXR24194_i (EC 5.99.1.-), encoded by MetaCyc_GHBT_1300_MONOMER.
- H(+) + N-acetyl-D-glucosamine 6-phosphate + ADP ⇌ N-acetyl-beta-D-glucosamine + ATP in the intracellular. MNXR20567_i (EC 2.7.1.59), encoded by MetaCyc_GHBT_666_MONOMER.
- N-acetyl-beta-D-glucosamine + 1,6-anhydro-N-acetyl-beta-muramate ⇌ N-acetyl-β-D-glucosamine(anhydrous)-N-acetylmuramate + H2O in the intracellular. MNXR63890_i (EC 3.2.1.52), encoded by MetaCyc_GHBT_2873_MONOMER.
- GlcNAc-1,6-anhMurNAc-L-Ala-γ-D-Glu-DAP-D-Ala + H2O ⇌ N-acetyl-β-D-glucosamine(anhydrous)-N-acetylmuramate + L-alanyl-gamma-D-glutamyl-meso-diaminopimelate-D-alanine in the intracellular. MNXR24228_i (EC 3.5.1.28), encoded by MetaCyc_GHBT_2491_MONOMER.
- an insertion sequence element IS30 ⇌ an insertion sequence IS30 with integrated transposon in the intracellular. MNXR24206_i (EC 2.7.7.-), encoded by MetaCyc_GHBT_3230_MONOMER or MetaCyc_GHBT_3231_MONOMER or MetaCyc_GHBT_3234_MONOMER or MetaCyc_GHBT_3235_MONOMER or MetaCyc_GHBT_3158_MONOMER or MetaCyc_GHBT_3159_MONOMER or MetaCyc_GHBT_3160_MONOMER or MetaCyc_GHBT_3161_MONOMER or MetaCyc_GHBT_3162_MONOMER or MetaCyc_GHBT_3163_MONOMER or MetaCyc_GHBT_3165_MONOMER or MetaCyc_GHBT_3166_MONOMER or MetaCyc_GHBT_3167_MONOMER or MetaCyc_GHBT_3168_MONOMER or MetaCyc_GHBT_3169_MONOMER or MetaCyc_GHBT_3179_MONOMER or MetaCyc_GHBT_3189_MONOMER or MetaCyc_GHBT_3190_MONOMER or MetaCyc_GHBT_2895_MONOMER or MetaCyc_GHBT_2921_MONOMER or MetaCyc_GHBT_2923_MONOMER or MetaCyc_GHBT_2924_MONOMER or MetaCyc_GHBT_2927_MONOMER or MetaCyc_GHBT_2928_MONOMER or MetaCyc_GHBT_2950_MONOMER or MetaCyc_GHBT_2951_MONOMER or MetaCyc_GHBT_2952_MONOMER or MetaCyc_GHBT_2953_MONOMER or MetaCyc_GHBT_2982_MONOMER or MetaCyc_GHBT_2989_MONOMER or MetaCyc_GHBT_2990_MONOMER or MetaCyc_GHBT_2991_MONOMER or MetaCyc_GHBT_2992_MONOMER or MetaCyc_GHBT_2993_MONOMER or MetaCyc_GHBT_2994_MONOMER or MetaCyc_GHBT_3016_MONOMER or MetaCyc_GHBT_3017_MONOMER or MetaCyc_GHBT_3018_MONOMER or MetaCyc_GHBT_3019_MONOMER or MetaCyc_GHBT_3035_MONOMER or MetaCyc_GHBT_3036_MONOMER or MetaCyc_GHBT_3045_MONOMER or MetaCyc_GHBT_3051_MONOMER or MetaCyc_GHBT_3054_MONOMER or MetaCyc_GHBT_3061_MONOMER or MetaCyc_GHBT_3062_MONOMER or MetaCyc_GHBT_3068_MONOMER or MetaCyc_GHBT_3070_MONOMER or MetaCyc_GHBT_3071_MONOMER or MetaCyc_GHBT_3075_MONOMER or MetaCyc_GHBT_3089_MONOMER or MetaCyc_GHBT_3094_MONOMER or MetaCyc_GHBT_3104_MONOMER or MetaCyc_GHBT_3105_MONOMER or MetaCyc_GHBT_3106_MONOMER or MetaCyc_GHBT_3111_MONOMER or MetaCyc_GHBT_3114_MONOMER or MetaCyc_GHBT_3115_MONOMER or MetaCyc_GHBT_3120_MONOMER or MetaCyc_GHBT_3125_MONOMER or MetaCyc_GHBT_3126_MONOMER or MetaCyc_GHBT_3130_MONOMER or MetaCyc_GHBT_3135_MONOMER or MetaCyc_GHBT_3136_MONOMER or MetaCyc_GHBT_3137_MONOMER or MetaCyc_GHBT_64_MONOMER or MetaCyc_GHBT_68_MONOMER or MetaCyc_GHBT_70_MONOMER or MetaCyc_GHBT_72_MONOMER or MetaCyc_GHBT_73_MONOMER or MetaCyc_GHBT_102_MONOMER or MetaCyc_GHBT_103_MONOMER or MetaCyc_GHBT_111_MONOMER or MetaCyc_GHBT_112_MONOMER or MetaCyc_GHBT_114_MONOMER or MetaCyc_GHBT_116_MONOMER or MetaCyc_GHBT_124_MONOMER or MetaCyc_GHBT_125_MONOMER or MetaCyc_GHBT_127_MONOMER or MetaCyc_GHBT_128_MONOMER or MetaCyc_GHBT_130_MONOMER or MetaCyc_GHBT_132_MONOMER or MetaCyc_GHBT_133_MONOMER or MetaCyc_GHBT_134_MONOMER or MetaCyc_GHBT_144_MONOMER or MetaCyc_GHBT_149_MONOMER or MetaCyc_GHBT_150_MONOMER or MetaCyc_GHBT_151_MONOMER or MetaCyc_GHBT_162_MONOMER or MetaCyc_GHBT_164_MONOMER or MetaCyc_GHBT_177_MONOMER or MetaCyc_GHBT_178_MONOMER or MetaCyc_GHBT_185_MONOMER or MetaCyc_GHBT_186_MONOMER or MetaCyc_GHBT_187_MONOMER or MetaCyc_GHBT_197_MONOMER or MetaCyc_GHBT_200_MONOMER or MetaCyc_GHBT_201_MONOMER or MetaCyc_GHBT_211_MONOMER or MetaCyc_GHBT_212_MONOMER or MetaCyc_GHBT_213_MONOMER or MetaCyc_GHBT_214_MONOMER or MetaCyc_GHBT_215_MONOMER or MetaCyc_GHBT_228_MONOMER or MetaCyc_GHBT_234_MONOMER or MetaCyc_GHBT_239_MONOMER or MetaCyc_GHBT_240_MONOMER or MetaCyc_GHBT_241_MONOMER or MetaCyc_GHBT_251_MONOMER or MetaCyc_GHBT_252_MONOMER or MetaCyc_GHBT_334_MONOMER or MetaCyc_GHBT_335_MONOMER or MetaCyc_GHBT_336_MONOMER or MetaCyc_GHBT_411_MONOMER or MetaCyc_GHBT_412_MONOMER or MetaCyc_GHBT_413_MONOMER or MetaCyc_GHBT_511_MONOMER or MetaCyc_GHBT_528_MONOMER or MetaCyc_GHBT_1215_MONOMER or MetaCyc_GHBT_1217_MONOMER or MetaCyc_GHBT_1218_MONOMER or MetaCyc_GHBT_1219_MONOMER or MetaCyc_GHBT_1220_MONOMER or MetaCyc_GHBT_1221_MONOMER or MetaCyc_GHBT_1222_MONOMER or MetaCyc_GHBT_1223_MONOMER or MetaCyc_GHBT_1224_MONOMER or MetaCyc_GHBT_1241_MONOMER or MetaCyc_GHBT_1242_MONOMER or MetaCyc_GHBT_1243_MONOMER or MetaCyc_GHBT_1249_MONOMER or MetaCyc_GHBT_1250_MONOMER or MetaCyc_GHBT_1252_MONOMER or MetaCyc_GHBT_1253_MONOMER or MetaCyc_GHBT_1254_MONOMER or MetaCyc_GHBT_1255_MONOMER or MetaCyc_GHBT_1494_MONOMER or MetaCyc_GHBT_1505_MONOMER or MetaCyc_GHBT_1506_MONOMER or MetaCyc_GHBT_1529_MONOMER or MetaCyc_GHBT_1559_MONOMER or MetaCyc_GHBT_1560_MONOMER or MetaCyc_GHBT_1561_MONOMER or MetaCyc_GHBT_1630_MONOMER or MetaCyc_GHBT_1631_MONOMER or MetaCyc_GHBT_1632_MONOMER or MetaCyc_GHBT_1633_MONOMER or MetaCyc_GHBT_1634_MONOMER or MetaCyc_GHBT_1652_MONOMER or MetaCyc_GHBT_1660_MONOMER or MetaCyc_GHBT_1706_MONOMER or MetaCyc_GHBT_1707_MONOMER or MetaCyc_GHBT_1709_MONOMER or MetaCyc_GHBT_1710_MONOMER or MetaCyc_GHBT_1711_MONOMER or MetaCyc_GHBT_1712_MONOMER or MetaCyc_GHBT_1713_MONOMER or MetaCyc_GHBT_1714_MONOMER or MetaCyc_GHBT_1715_MONOMER or MetaCyc_GHBT_1716_MONOMER or MetaCyc_GHBT_1717_MONOMER or MetaCyc_GHBT_1718_MONOMER or MetaCyc_GHBT_1750_MONOMER or MetaCyc_GHBT_1754_MONOMER or MetaCyc_GHBT_1757_MONOMER or MetaCyc_GHBT_1758_MONOMER or MetaCyc_GHBT_1762_MONOMER or MetaCyc_GHBT_1767_MONOMER or MetaCyc_GHBT_1768_MONOMER or MetaCyc_GHBT_1787_MONOMER or MetaCyc_GHBT_1806_MONOMER or MetaCyc_GHBT_1807_MONOMER or MetaCyc_GHBT_1892_MONOMER or MetaCyc_GHBT_1893_MONOMER or MetaCyc_GHBT_1894_MONOMER or MetaCyc_GHBT_1895_MONOMER or MetaCyc_GHBT_1896_MONOMER or MetaCyc_GHBT_1897_MONOMER or MetaCyc_GHBT_1899_MONOMER or MetaCyc_GHBT_1900_MONOMER or MetaCyc_GHBT_1902_MONOMER or MetaCyc_GHBT_1903_MONOMER or MetaCyc_GHBT_1904_MONOMER or MetaCyc_GHBT_1906_MONOMER or MetaCyc_GHBT_1907_MONOMER or MetaCyc_GHBT_1908_MONOMER or MetaCyc_GHBT_1909_MONOMER or MetaCyc_GHBT_1910_MONOMER or MetaCyc_GHBT_1911_MONOMER or MetaCyc_GHBT_1912_MONOMER or MetaCyc_GHBT_1913_MONOMER or MetaCyc_GHBT_1914_MONOMER or MetaCyc_GHBT_1915_MONOMER or MetaCyc_GHBT_1917_MONOMER or MetaCyc_GHBT_1918_MONOMER or MetaCyc_GHBT_1920_MONOMER or MetaCyc_GHBT_1921_MONOMER or MetaCyc_GHBT_1922_MONOMER or MetaCyc_GHBT_1923_MONOMER or MetaCyc_GHBT_1924_MONOMER or MetaCyc_GHBT_1925_MONOMER or MetaCyc_GHBT_1930_MONOMER or MetaCyc_GHBT_1931_MONOMER or MetaCyc_GHBT_1932_MONOMER or MetaCyc_GHBT_2373_MONOMER or MetaCyc_GHBT_2374_MONOMER or MetaCyc_GHBT_2375_MONOMER or MetaCyc_GHBT_2376_MONOMER or MetaCyc_GHBT_2403_MONOMER or MetaCyc_GHBT_2404_MONOMER or MetaCyc_GHBT_2413_MONOMER or MetaCyc_GHBT_2716_MONOMER or MetaCyc_GHBT_2818_MONOMER or MetaCyc_GHBT_2827_MONOMER or MetaCyc_GHBT_2828_MONOMER or MetaCyc_GHBT_2829_MONOMER.
- H2O + adenosylcobalamin 5'-phosphate ⇌ adenosylcobalamin + phosphate in the intracellular. MNXR9339_i (EC 3.1.3.73), no gene assigned.
- a 3'-terminal unsaturated sugar + a 5'-phosphopolynucleotide ⇌ a DNA containing abasic site in the intracellular. MNXR20028_i (EC 4.2.99.18), encoded by MetaCyc_GHBT_1272_MONOMER.
- 3-methyladenine + a DNA containing a purinic site ⇌ a DNA with alkylated adenine + H2O in the intracellular. MNXR24216_i (EC 3.2.2.20), encoded by MetaCyc_GHBT_439_MONOMER.
- H(+) + D-hexose 6-phosphate + ADP ⇌ D-hexose + ATP in the intracellular. ATP:D-hexose 6-phosphotransferase (EC 2.7.1.1), encoded by MetaCyc_GHBT_2805_MONOMER.
- a 23S rRNA pseudouridine746 ⇌ a 23S rRNA uridine746 in the intracellular. MNXR9194_i (EC 5.4.99.29), encoded by MetaCyc_GHBT_1944_MONOMER.
- protein polypeptide chain + Arg-tRNA(Arg) ⇌ tRNA(Arg) + a [protein]-L-arginine in the intracellular. MNXR61880_i (EC 2.3.2.8), encoded by MetaCyc_GHBT_620_MONOMER.
- a cis-Δ3-decenoyl-[acp] ⇌ a trans-Δ2-decenoyl-[acp] in the intracellular. MNXR20037_i (EC 5.3.3.14), no gene assigned.
- H2O + a trans-Δ2-decenoyl-[acp] ⇌ an (R)-3-hydroxydecanoyl-[acp] in the intracellular. MNXR20342_i (EC 4.2.1.59), no gene assigned.
- glycine + L-tyrosine zwitterion + L-aspartate(1-) + L-lysinium(1+) + L-threonine zwitterion + L-isoleucine zwitterion + L-leucine zwitterion + L-valine zwitterion + L-argininium(1+) + L-asparagine zwitterion + glutamate(1-) + L-glutamine zwitterion + L-proline + L-histidine zwitterion + L-alanine zwitterion + L-serine + L-cysteine zwitterion + L-methionine zwitterion + L-phenylalanine + L-tryptophan zwitterion + AMP + GMP(3-) + CMP + UMP(2-) + dAMP + dGMP(2-) + dCMP(2-) + dTMP + glycogen + ATP → ADP + phosphate + biomass in the biomass. BIOMASS_REACTION, no gene assigned.
- hydrogen peroxide + 2 Betanidin ⇌ betanidin quinone + 2 H2O + Betanidin in the intracellular. MNXR63593_i (EC 1.11.1.7), encoded by MetaCyc_GHBT_255_MONOMER.
- H2O + long chain polyphosphate ⇌ long chain polyphosphate + phosphate in the intracellular. MNXR20341_i (EC 3.6.1.11), encoded by MetaCyc_GHBT_664_MONOMER or MetaCyc_GHBT_2755_MONOMER.
- ATP + long chain polyphosphate ⇌ long chain polyphosphate + ADP in the intracellular. MNXR20651_i (EC 2.7.4.1), encoded by MetaCyc_GHBT_2754_MONOMER.
- H(+) + 5-(methylsulfanyl)-2,3-dioxopentyl phosphate(2-) ⇌ 5-(methylsulfanyl)-2,3-dioxopentyl phosphate(2-) in the intracellular. MNXR20759_i (EC 5.3.2.5), encoded by MetaCyc_GHBT_1295_MONOMER.